Path2Models BMID000000141641: D-Glutamine and D-glutamate metabolism
Organism: Acholeplasma laidlawii (strain PG-8A)
2 reactions and 3 genes.
The model assigns no subsystems; reactions are grouped by the KEGG pathway of their KEGG reaction, so a group may be only a fragment of its pathway. Arrows are two-way because the pipeline did not curate directions.

1. L-Glutamate:NADP+ oxidoreductase (deaminating), EC 1.4.1.13, 1.4.1.2, 1.4.1.3, 1.4.1.4
   H2O + NADP(+) + L-glutamate ⇌ H(+) + NH4(+) + 2-oxoglutarate + NADPH  (intracellular)
   Genes: gdhA or ACL_RS00115

2. L-glutamate:NAD+ oxidoreductase (deaminating), EC 1.4.1.2, 1.4.1.3, 1.4.1.4
   H2O + NAD(+) + L-glutamate ⇌ H(+) + NADH(2-) + NH4(+) + 2-oxoglutarate  (intracellular)
   Genes: gdhA or ACL_RS00115 or MetaCyc_GI40_1093_MONOMER